One subsystem of Model Exported from COBRA Toolbox (arendma/COMMIT), a genome-scale metabolic model of Chlamydomonas reinhardtii: 36 reactions and 26 genes.

- ATP + 1D-myo-Inositol 1,4,5-trisphosphate => ADP + H+ + 1D-myo-Inositol 1,4,5,6-tetrakisphosphate in the nucleus. ATP:1D-myo-inositol-1,4,5-trisphosphate 6-phosphotransferase, nucleus, encoded by Cre12.g555450.t1.2.
- ATP + H+ + 1D-myo-Inositol 1,4,5,6-tetrakisphosphate => ADP + 1D-myo-Inositol 1,3,4,5,6-pentakisphosphate in the nucleus. ATP:1D-myo-Inositol 1,4,5,6-tetrakisphosphate phosphotransferase, nucleus, encoded by Cre12.g555450.t1.2.
- H2O + 1D-myo-Inositol 3,4-bisphosphate => 1D-myo-Inositol 3-phosphate + Phosphate in the nucleus. D-myo-Inositol-3,4-bisphosphate 4-phosphohydrolase, nucleus (EC 3.1.3.66), encoded by Cre17.g742000.t1.2.
- ATP + H+ + 1D-myo-Inositol 3,4,5,6-tetrakisphosphate => ADP + 1D-myo-Inositol 1,3,4,5,6-pentakisphosphate in the cytosol. inositol-tetrakisphosphate 1-kinase, encoded by Cre01.g018400.t1.1 or Cre03.g182100.t1.1.
- ATP + H+ + 1D-myo-Inositol 1,3,4,5,6-pentakisphosphate => ADP + myo-Inositol hexakisphosphate in the cytosol. inositol-pentakisphosphate 2-kinase, encoded by Cre04.g229000.t1.1.
- H2O + myo-Inositol hexakisphosphate => 2 H+ + Inositol 1,2,3,5,6-pentakisphosphate + Phosphate in the cytosol. myo-inositol-hexakisphosphate 4-phosphohydrolase (EC 3.1.3.26, 3.1.3.62), encoded by Cre13.g568600.t1.1 or Cre13.g568600.t2.1 or Cre13.g568600.t3.1.
- H2O + 1D-myo-Inositol 1,3,4,5-tetrakisphosphate => 1D-myo-Inositol 1,3,4-trisphosphate + Phosphate in the nucleus. D-myo-Inositol 1,3,4,5-tetrakisphosphate 5-phosphohydrolase, nucleus, encoded by Cre07.g352400.t1.2 or Cre13.g563550.t1.1.
- H2O + 1D-myo-Inositol 1-phosphate => myo-Inositol + Phosphate in the cytosol. 1D-myo-Inositol 1-phosphate phosphohydrolase (EC 3.1.3.25), encoded by Cre06.g278202.t1.1 or Cre02.g085900.t1.2 or Cre02.g109600.t1.2 or Cre17.g723550.t1.2.
- myo-Inositol + O2 => D-Glucuronate + H+ + H2O in the cytosol. myo-Inositol:oxygen oxidoreductase, encoded by Cre01.g025850.t1.2.
- alpha-D-glucose 6 phosphate => 1D-myo-Inositol 3-phosphate in the cytosol. myo-inositol-3-phosphate synthase (g6p-A), encoded by Cre03.g180250.t1.2.
- H2O + 1D-myo-Inositol 3-phosphate => myo-Inositol + Phosphate in the cytosol. 1D-myo-Inositol 3-phosphate phosphohydrolase (EC 3.1.3.25), encoded by Cre06.g278202.t1.1 or Cre02.g085900.t1.2 or Cre02.g109600.t1.2 or Cre17.g723550.t1.2.
- beta-D-glucose 6-phosphate => 1D-myo-Inositol 3-phosphate in the cytosol. myo-inositol-3-phosphate synthase (g6p-B) (EC 5.5.1.4), encoded by Cre03.g180250.t1.2.
- H2O + 1D-myo-Inositol 1,4,5-trisphosphate => 1D-myo-Inositol 1,4-bisphosphate + Phosphate in the nucleus. D-myo-Inositol-1,4,5-trisphosphate 5-phosphohydrolase, nucleus, encoded by Cre07.g352400.t1.2 or Cre13.g563550.t1.1.
- Coenzyme A + Malonate semialdehyde + Nicotinamide adenine dinucleotide => Acetyl-CoA + CO2 + Nicotinamide adenine dinucleotide - reduced in the mitochondria. methylmalonate-semialdehyde dehydrogenase (acylating), encoded by Cre16.g675650.t1.2.
- ATP + 1-Phosphatidyl-D-myo-inositol (1-(11Z)-octadecenoyl,2-hexadecanoyl, 18:1(11Z)/16:0) => ADP + H+ + 1-Phosphatidyl-1D-myo-inositol-4-phosphate (1-(11Z)-octadecenoyl,2-hexadecanoyl, 18:1(11Z)/16:0) in the cytosol. ATP:1-Phosphatidyl-1D-myo-inositol 4-phosphotransferase, encoded by Cre05.g245550.t1.1 or Cre06.g304650.t1.1.
- ATP + 1-Phosphatidyl-1D-myo-inositol-4-phosphate (1-(11Z)-octadecenoyl,2-hexadecanoyl, 18:1(11Z)/16:0) => ADP + H+ + 1-Phosphatidyl-1D-myo-inositol-4,5-bisphosphate (1-(11Z)-octadecenoyl,2-hexadecanoyl, 18:1(11Z)/16:0) in the cytosol. ATP:1-phosphatidyl-1D-myo-inositol-4-phosphate 5-phosphotransferase, encoded by Cre12.g523050.t1.1 or Cre06.g249950.t1.1 or Cre09.g400478.t1.1.
- H2O + 1-Phosphatidyl-1D-myo-inositol-4,5-bisphosphate (1-(11Z)-octadecenoyl,2-hexadecanoyl, 18:1(11Z)/16:0) => 1-Phosphatidyl-1D-myo-inositol-4-phosphate (1-(11Z)-octadecenoyl,2-hexadecanoyl, 18:1(11Z)/16:0) + Phosphate in the cytosol. Phosphatidyl-myo-inositol-4,5-bisphosphate 4-phosphohydrolase, encoded by Cre12.g530050.t1.2 or Cre13.g563550.t1.1.
- H2O + 1-Phosphatidyl-1D-myo-inositol-4,5-bisphosphate (1-(11Z)-octadecenoyl,2-hexadecanoyl, 18:1(11Z)/16:0) => 1,2-Diacyl-sn-glycerol (1-(11Z)-octadecenoyl,2-hexadecanoyl, 18:1(11Z)/16:0) + 2 H+ + 1D-myo-Inositol 1,4,5-trisphosphate in the cytosol. 1-Phosphatidyl-1D-myo-inositol-4,5-bisphosphate inositoltrisphosphohydrolase, encoded by Cre06.g270200.t1.1.
- ATP + 1D-myo-Inositol 1,4,5-trisphosphate => ADP + H+ + 1D-myo-Inositol 1,4,5,6-tetrakisphosphate in the cytosol. ATP:1D-myo-inositol-1,4,5-trisphosphate 6-phosphotransferase, encoded by Cre12.g555450.t1.2.
- ATP + H+ + 1D-myo-Inositol 1,4,5,6-tetrakisphosphate => ADP + 1D-myo-Inositol 1,3,4,5,6-pentakisphosphate in the cytosol. ATP:1D-myo-Inositol 1,4,5,6-tetrakisphosphate phosphotransferase, encoded by Cre12.g555450.t1.2.
- H2O + 1D-myo-Inositol 1,4,5-trisphosphate => 1D-myo-Inositol 1,4-bisphosphate + Phosphate in the cytosol. D-myo-Inositol-1,4,5-trisphosphate 5-phosphohydrolase, encoded by Cre07.g352400.t1.2 or Cre13.g563550.t1.1.
- H2O + 1D-myo-Inositol 1,4-bisphosphate => 1D-myo-Inositol 4-phosphate + Phosphate in the cytosol. D-myo-Inositol-1,4-bisphosphate 1-phosphohydrolase, encoded by Cre01.g030250.t1.2.
- H2O + 1D-myo-Inositol 4-phosphate => myo-Inositol + Phosphate in the cytosol. 1D-myo-Inositol 4-phosphate phosphohydrolase (EC 3.1.3.25), encoded by Cre06.g278202.t1.1 or Cre02.g085900.t1.2 or Cre02.g109600.t1.2 or Cre17.g723550.t1.2.
- ATP + 1-Phosphatidyl-D-myo-inositol (1-(9Z)-octadecenoyl,2-hexadecanoyl, 18:1(9Z)/16:0) => ADP + H+ + 1-Phosphatidyl-1D-myo-inositol-4-phosphate (1-(9Z)-octadecenoyl,2-hexadecanoyl, 18:1(9Z)/16:0) in the cytosol. ATP:1-Phosphatidyl-1D-myo-inositol 4-phosphotransferase, encoded by Cre05.g245550.t1.1 or Cre06.g304650.t1.1.
- ATP + 1-Phosphatidyl-1D-myo-inositol-4-phosphate (1-(9Z)-octadecenoyl,2-hexadecanoyl, 18:1(9Z)/16:0) => ADP + H+ + 1-Phosphatidyl-1D-myo-inositol-4,5-bis-phosphate (1-(9Z)-octadecenoyl,2-hexadecanoyl, 18:1(9Z)/16:0) in the cytosol. ATP:1-phosphatidyl-1D-myo-inositol-4-phosphate 5-phosphotransferase, encoded by Cre12.g523050.t1.1 or Cre06.g249950.t1.1 or Cre09.g400478.t1.1.
- H2O + 1-Phosphatidyl-1D-myo-inositol-4,5-bis-phosphate (1-(9Z)-octadecenoyl,2-hexadecanoyl, 18:1(9Z)/16:0) => 1-Phosphatidyl-1D-myo-inositol-4-phosphate (1-(9Z)-octadecenoyl,2-hexadecanoyl, 18:1(9Z)/16:0) + Phosphate in the cytosol. Phosphatidyl-myo-inositol-4,5-bisphosphate 4-phosphohydrolase, encoded by Cre12.g530050.t1.2 or Cre13.g563550.t1.1.
- H2O + 1-Phosphatidyl-1D-myo-inositol-4,5-bis-phosphate (1-(9Z)-octadecenoyl,2-hexadecanoyl, 18:1(9Z)/16:0) => 1,2-Diacyl-sn-glycerol (1-(9Z)-octadecenoyl,2-hexadecanoyl, 18:1(9Z)/16:0) + 2 H+ + 1D-myo-Inositol 1,4,5-trisphosphate in the cytosol. 1-Phosphatidyl-1D-myo-inositol-4,5-bisphosphate inositoltrisphosphohydrolase, encoded by Cre06.g270200.t1.1.
- ATP + 1-Phosphatidyl-D-myo-inositol (1-(9Z)-octadecenoyl,2-hexadecanoyl, 18:1(9Z)/16:0) => ADP + H+ + 1-Phosphatidyl-D-myo-inositol 3-phosphate (1-(9Z)-octadecenoyl,2-hexadecanoyl, 18:1(9Z)/16:0) in the cytosol. ATP:1-phosphatidyl-1D-myo-inositol 3-phosphotransferase, encoded by Cre01.g035500.t1.2.
- ATP + 1-Phosphatidyl-D-myo-inositol (1-(11Z)-octadecenoyl,2-hexadecanoyl, 18:1(11Z)/16:0) => ADP + H+ + 1-Phosphatidyl-D-myo-inositol 3-phosphate (1-(11Z)-octadecenoyl,2-hexadecanoyl, 18:1(11Z)/16:0) in the cytosol. ATP:1-phosphatidyl-1D-myo-inositol 3-phosphotransferase, encoded by Cre01.g035500.t1.2.
- ATP + 1D-myo-Inositol 1,3,4-trisphosphate => ADP + H+ + 1D-myo-Inositol 1,3,4,6-tetrakisphosphate in the cytosol. ATP:1D-myo-inositol-1,3,4-trisphosphate 6-phosphotransferase, encoded by Cre01.g018400.t1.1 or Cre03.g182100.t1.1.
- ATP + H+ + 1D-myo-Inositol 1,3,4,6-tetrakisphosphate => ADP + 1D-myo-Inositol 1,3,4,5,6-pentakisphosphate in the cytosol. inositol-tetrakisphosphate 5-kinase, encoded by Cre12.g555450.t1.2.
- H2O + 1D-myo-Inositol 3,4-bisphosphate => 1D-myo-Inositol 3-phosphate + Phosphate in the cytosol. D-myo-Inositol-3,4-bisphosphate 4-phosphohydrolase, encoded by Cre17.g742000.t1.2.
- H2O + 1D-myo-Inositol 1,3,4,5-tetrakisphosphate => 1D-myo-Inositol 1,3,4-trisphosphate + Phosphate in the cytosol. D-myo-Inositol 1,3,4,5-tetrakisphosphate 5-phosphohydrolase, encoded by Cre07.g352400.t1.2 or Cre13.g563550.t1.1.
- ATP + 1D-myo-Inositol 1,3,4-trisphosphate => ADP + H+ + 1D-myo-Inositol 1,3,4,5-tetrakisphosphate in the cytosol. inositol-tetrakisphosphate 1-kinase, encoded by Cre01.g018400.t1.1 or Cre03.g182100.t1.1.
- H2O + 1D-myo-Inositol 1,3,4,5-tetrakisphosphate => 1D-myo-Inositol 1,4,5-trisphosphate + Phosphate in the cytosol. D-myo-Inositol 1,3,4,5-tetrakisphosphate 3-phosphohydrolase, encoded by Cre13.g568600.t1.1 or Cre13.g568600.t2.1 or Cre13.g568600.t3.1.
- H2O + 1D-myo-Inositol 1,3,4-trisphosphate => 1D-myo-Inositol 3,4-bisphosphate + Phosphate in the cytosol. D-myo-Inositol 1,3,4-trisphosphate 1-phosphohydrolase, encoded by Cre01.g030250.t1.2.

Genes: Cre01.g018400.t1.1, Cre03.g182100.t1.1, Cre12.g555450.t1.2, Cre17.g742000.t1.2, Cre04.g229000.t1.1, Cre07.g352400.t1.2, Cre13.g563550.t1.1, Cre01.g030250.t1.2, Cre06.g278202.t1.1, Cre02.g085900.t1.2, Cre02.g109600.t1.2, Cre17.g723550.t1.2, Cre03.g180250.t1.2, Cre13.g568600.t1.1, Cre13.g568600.t2.1, Cre13.g568600.t3.1, Cre01.g025850.t1.2, Cre16.g675650.t1.2, Cre05.g245550.t1.1, Cre06.g304650.t1.1, Cre12.g523050.t1.1, Cre06.g249950.t1.1, Cre09.g400478.t1.1, Cre12.g530050.t1.2, Cre06.g270200.t1.1, Cre01.g035500.t1.2

Subsystem: Inositol phosphate metabolism